# Cardiolipin Biosynthesis CL(i-14:0/15:0/i-15:0/i-16:0) (SMP0312303, PW317961)

Organism: Mus musculus
Category: Metabolite Pathway / Metabolic
Propagated by homology from PW234911

## Summary
Cardiolipin (CL) is an important component of the inner mitochondrial membrane where it constitutes about 20% of the total lipid composition. It is essential for the optimal function of numerous enzymes that are involved in mitochondrial energy metabolism (Wikipedia). Cardiolipin biosynthesis occurs mainly in the mitochondria, but there also exists an alternative synthesis route for CDP-diacylglycerol that takes place in the endoplasmic reticulum. This second route may supplement this pathway. All membrane-localized enzymes are coloured dark green in the image. First, dihydroxyacetone phosphate (or glycerone phosphate) from glycolysis is used by the cytosolic enzyme glycerol-3-phosphate dehydrogenase [NAD(+)] to synthesize sn-glycerol 3-phosphate. Second, the mitochondrial outer membrane enzyme glycerol-3-phosphate acyltransferase esterifies an acyl-group to the sn-1 position of sn-glycerol 3-phosphate to form 1-acyl-sn-glycerol 3-phosphate (lysophosphatidic acid or LPA). Third, the enzyme 1-acyl-sn-glycerol-3-phosphate acyltransferase converts LPA into phosphatidic acid (PA or 1,2-diacyl-sn-glycerol 3-phosphate) by esterifying an acyl-group to the sn-2 position of the glycerol backbone. PA is then transferred to the inner mitochondrial membrane to continue cardiolipin synthesis. Fourth, magnesium-dependent phosphatidate cytidylyltransferase catalyzes the conversion of PA into CDP-diacylglycerol. Fifth, CDP-diacylglycerol--glycerol-3-phosphate 3-phosphatidyltransferase synthesizes phosphatidylglycerophosphate (PGP). Sixth, phosphatidylglycerophosphatase and protein-tyrosine phosphatase dephosphorylates PGP to form phosphatidylglycerol (PG). Last, cardiolipin synthase catalyzes the synthesis of cardiolipin by transferring a phosphatidyl group from a second CDP-diacylglycerol to PG. It requires a divalent metal cation cofactor.

## Reactions among these elements
1. Dihydroxyacetone phosphate + NADH => Glycerol 3-phosphate + NAD; catalyst: Glycerol-3-phosphate dehydrogenase [NAD(+)], cytoplasmic (Gpd1)
2. Isotetradecanoyl-CoA + Glycerol 3-phosphate => Coenzyme A + LysoPA(i-14:0/0:0); catalyst: Glycerol-3-phosphate acyltransferase

## Proteins
Glycerol-3-phosphate dehydrogenase [NAD(+)], cytoplasmic (Gpd1, P13707); Glycerol-3-phosphate dehydrogenase [NAD(+)], cytoplasmic (Gpd1, Q5DTS5); 1-Acyl-sn-glycerol-3-phosphate acyltransferase epsilon (Agpat5, Q9D1E8); 1-acyl-sn-glycerol-3-phosphate acyltransferase epsilon (Agpat5, Q8CGN6); Phosphatidate cytidylyltransferase 2 (Cds2, Q99L43); Phosphatidate cytidylyltransferase 2 (Cds2, Q6NSU1); CDP-diacylglycerol--glycerol-3-phosphate 3-phosphatidyltransferase, mitochondrial (Pgs1, Q8BHF7); CDP-diacylglycerol--glycerol-3-phosphate 3-phosphatidyltransferase, mitochondrial (Pgs1, Q8R4R7); Phosphatidylglycerophosphatase and protein-tyrosine phosphatase 1 (Ptpmt1, Q66GT5); Phosphatidylglycerophosphatase and protein-tyrosine phosphatase 1 (Ptpmt1, Q9D622); Glycerol-3-phosphate acyltransferase; Cardiolipin synthase

## Genes in the diagram
Gpam, Crls1

## Metabolites
CDP-DG(i-15:0/i-16:0); Coenzyme A; Cytidine monophosphate; Cytidine triphosphate; Dihydroxyacetone phosphate; Glycerol 3-phosphate; Hydrogen Ion; Isotetradecanoyl-CoA; LysoPA(i-14:0/0:0); NAD; NADH; Pentadecanoyl-CoA; PG(16:0/16:0); Phosphate; Pyrophosphate; Water

## References
PMID 3027100, PMID 3755721, PMID 3015943, PMID 1721057, PMID 16682971, PMID 16141072